Methionine Metabolism in an organism or community that the file does not name
Subsystem of Eramosum.tcds.top3.gramPosN.cim8.manual (NoraBeier/cAAMsGEMs_of_SIHUMIx), a genome-scale metabolic model of an organism or community that the file does not name. It holds 21 reactions and 13 genes.
The model file names no subsystems; reactions are grouped by the subsystem or pathway that their identifiers have in BiGG, VMH, KEGG or MetaCyc, so a group may be only a fragment of its pathway.

1. Homoserine O trans acetylase, EC 2.3.1.31
   Acetyl-CoA + L-Homoserine => O Acetyl L homoserine + CoA  (cytosol)
   Genes: lcl_CP036346_1_prot_QMW75936_1_2902
   Rhea 13701, 13702; KEGG R01776; MetaNetX MNXR100736

2. O acetylhomoserine  thiol  lyase, EC 2.5.1.49
   O Acetyl L homoserine + Hydrogen sulfide => Acetate + H+ + L-Homocysteine  (cytosol)
   Genes: lcl_CP036346_1_prot_QMW75936_1_2902
   Rhea 27822, 27823; KEGG R01287; MetaNetX MNXR95631

3. Metb1 (rev), EC 2.5.1.48
   O Acetyl L homoserine + L-Cysteine <=> Acetate + L-Cystathionine + H+  (cytosol)
   Genes: lcl_CP036346_1_prot_QMW73752_1_633
   Rhea 30931, 30932; KEGG R03217; MetaNetX MNXR95637

4. Cystathionine g lyase, EC 4.4.1.1
   L-Cystathionine + H2O => 2-Oxobutanoate + L-Cysteine + Ammonium  (cytosol)
   Genes: lcl_CP036346_1_prot_QMW73752_1_633
   Rhea 14005, 14006; KEGG R01001; MetaNetX MNXR97012

5. O-succinylhomoserine lyase (L-cysteine), EC 2.5.1.48
   L-Cysteine + O-Succinyl-L-homoserine => L-Cystathionine + H+ + Succinate  (cytosol)
   Genes: lcl_CP036346_1_prot_QMW73752_1_633
   Rhea 20397, 20398; KEGG R03260; MetaNetX MNXR104380

6. Cystathionine b-lyase, EC 4.4.1.8
   L-Cystathionine + H2O => L-Homocysteine + Ammonium + Pyruvate  (cytosol)
   Genes: lcl_CP036346_1_prot_QMW73628_1_505 or lcl_CP036346_1_prot_QMW73629_1_506 or lcl_CP036346_1_prot_QMW73752_1_633 or lcl_CP036346_1_prot_QMW74795_1_1732
   Rhea 13965, 13966; KEGG R01286; MetaNetX MNXR96469

7. Adenosylhomocysteinase, EC 3.3.1.1
   S-Adenosyl-L-homocysteine + H2O <=> Adenosine + L-Homocysteine  (cytosol)
   Rhea 21708, 21709; KEGG R00192; MetaNetX MNXR95492

8. Homocysteine S-methyltransferase, EC 2.1.1.10
   S-Adenosyl-L-methionine + L-Homocysteine => S-Adenosyl-L-homocysteine + H+ + L-Methionine  (cytosol)
   Genes: lcl_CP036346_1_prot_QMW74065_1_969 or lcl_CP036346_1_prot_QMW74942_1_1883
   Rhea 21820, 21821; KEGG R00650; MetaNetX MNXR100577

9. S-adenosylhomocysteine nucleosidase, EC 3.2.2.9
   S-Adenosyl-L-homocysteine + H2O => Adenine + S-Ribosyl-L-homocysteine  (cytosol)
   Genes: lcl_CP036346_1_prot_QMW74605_1_1529
   Rhea 17805, 17806; KEGG R00194; MetaNetX MNXR95625

10. S-ribosylhomocysteine cleavage enzyme, EC 4.4.1.21
   S-Ribosyl-L-homocysteine => 4,5-dihydroxy-2,3-pentanedione + L-Homocysteine  (cytosol)
   Genes: lcl_CP036346_1_prot_QMW75164_1_2108
   Rhea 17753, 17754; KEGG R01291; MetaNetX MNXR104026

11. Methionine synthase, EC 2.1.1.13
   5-Methyltetrahydrofolate + L-Homocysteine => H+ + L-Methionine + 5,6,7,8-Tetrahydrofolate  (cytosol)
   Genes: lcl_CP036346_1_prot_QMW74941_1_1882 or lcl_CP036346_1_prot_QMW74942_1_1883
   Rhea 11172, 11173; KEGG R00946; MetaNetX MNXR101481

12. Methionine adenosyltransferase, EC 2.5.1.6
   ATP + H2O + L-Methionine => S-Adenosyl-L-methionine + Phosphate + Diphosphate  (cytosol)
   Genes: lcl_CP036346_1_prot_QMW74379_1_1296
   Rhea 21080, 21081; KEGG R00177; MetaNetX MNXR101407

13. Cytosine 5 methyltransferase, EC 2.1.1.37
   S-Adenosyl-L-methionine + Cytosine <=> 5-Methylcytosine + S-Adenosyl-L-homocysteine + H+  (cytosol)
   MetaNetX MNXR97062

14. Methionine g lyase, EC 4.4.1.11
   H2O + L-Methionine => 2-Oxobutanoate + Methanethiol + Ammonium  (cytosol)
   Genes: lcl_CP036346_1_prot_QMW73752_1_633
   Rhea 23800, 23801; KEGG R00654; MetaNetX MNXR101474

15. Methionine oxidation (spontaneous)
   Hydrogen peroxide + L-Methionine => H2O + L Methionine S oxide  (cytosol)
   Genes: none (spontaneous)
   MetaNetX MNXR101479

16. L-methionine-S-oxide reductase, EC 1.8.4.13, 1.8.4.14
   Reduced thioredoxin + L Methionine S oxide => H2O + L-Methionine + Oxidized thioredoxin  (cytosol)
   Genes: lcl_CP036346_1_prot_QMW74654_1_1579
   KEGG R02025; MetaNetX MNXR101484

17. Methionine oxidation 2 (spontaneous)
   Hydrogen peroxide + L-Methionine => H2O + L-methionine-R-sulfoxide  (cytosol)
   Genes: none (spontaneous)
   MetaNetX MNXR138590

18. L-methionine-R-sulfoxide reductase, EC 1.8.4.14
   L-methionine-R-sulfoxide + Reduced thioredoxin => H2O + L-Methionine + Oxidized thioredoxin  (cytosol)
   Genes: lcl_CP036346_1_prot_QMW74654_1_1579
   KEGG R07608; MetaNetX MNXR138594

19. O-succinylhomoserine lyase (H2S), EC 2.5.1.-, 2.5.1.48
   Hydrogen sulfide + O-Succinyl-L-homoserine <=> H+ + L-Homocysteine + Succinate  (cytosol)
   Genes: lcl_CP036346_1_prot_QMW73752_1_633 or lcl_CP036346_1_prot_QMW75936_1_2902
   Rhea 27826, 27827; KEGG R01288; MetaNetX MNXR104382

20. Homoserine O-succinyltransferase, EC 2.3.1.46
   L-Homoserine + Succinyl-CoA => CoA + O-Succinyl-L-homoserine  (cytosol)
   Genes: lcl_CP036346_1_prot_QMW74163_1_1069
   Rhea 22008, 22009; KEGG R01777; MetaNetX MNXR100741

21. O succinylhomoserine lyase  elimination   reversible, EC 2.5.1.48, 4.2.99.9
   H2O + O-Succinyl-L-homoserine => 2-Oxobutanoate + H+ + Ammonium + Succinate  (cytosol)
   Genes: lcl_CP036346_1_prot_QMW73752_1_633
   KEGG R00999; MetaNetX MNXR104384

Genes: lcl_CP036346_1_prot_QMW74605_1_1529, lcl_CP036346_1_prot_QMW75936_1_2902, lcl_CP036346_1_prot_QMW73752_1_633, lcl_CP036346_1_prot_QMW73628_1_505, lcl_CP036346_1_prot_QMW73629_1_506, lcl_CP036346_1_prot_QMW74795_1_1732, lcl_CP036346_1_prot_QMW74065_1_969, lcl_CP036346_1_prot_QMW74942_1_1883, lcl_CP036346_1_prot_QMW74163_1_1069, lcl_CP036346_1_prot_QMW74379_1_1296, lcl_CP036346_1_prot_QMW74941_1_1882, lcl_CP036346_1_prot_QMW74654_1_1579, lcl_CP036346_1_prot_QMW75164_1_2108